Glycerolipid metabolism in an organism or community that the file does not name
Subsystem of iCyn731 (Fxe/biomodels), a genome-scale metabolic model of an organism or community that the file does not name. It holds 4 reactions and 4 genes.
The model file names no subsystems; reactions are grouped by the subsystem or pathway that their identifiers have in BiGG, VMH, KEGG or MetaCyc, so a group may be only a fragment of its pathway.

1. Glycerol-ester acylhydrolase (rxn00983), EC 3.1.1.23
   H2O + Glyceride <-> H+ + Glycerol + Carboxylic acid  (cytosol)
   Genes: Cyan7425_3067

2. Glycerol:NAD+ oxidoreductase (rxn00762), EC 1.1.1.6
   NAD + Glycerol <-> NADH + H+ + Glycerone  (cytosol)
   Genes: Cyan7425_3601

3. Glycerol:NADP+ oxidoreductase (rxn00765), EC 1.1.1.1
   NADP + Glycerol <-> H+ + NADPH + D-Glyceraldehyde  (cytosol)
   Genes: Cyan7425_4050

4. D-Glyceraldehyde:NAD+ oxidoreductase (rxn01286), EC 1.2.1.3
   H2O + NAD + D-Glyceraldehyde -> NADH + 2 H+ + Glycerate  (cytosol)
   Genes: Cyan7425_1966